SRR9205695.asm1 (Gibbons-Lab/2021_microbiome_course_data): Pentose phosphate pathway
Organism: an organism or community that the file does not name
12 reactions and 10 genes.
The model file names no subsystems; reactions are grouped by the subsystem or pathway that their identifiers have in BiGG, VMH, KEGG or MetaCyc, so a group may be only a fragment of its pathway.

reaction | equation | compartment | EC | gene rule | PMID
Glucose 6-phosphate dehydrogenase | D-Glucose 6-phosphate + NADP+ <=> 6-phospho-D-glucono-1,5-lactone + H+ + NADPH | cytosol | 1.1.1.363, 1.1.1.49 | - | -
6-phosphogluconolactonase | 6-phospho-D-glucono-1,5-lactone + H2O => 6-Phospho-D-gluconate + H+ | cytosol | 3.1.1.31 | k141_50_56 | -
6-phosphogluconate dehydratase | 6-Phospho-D-gluconate => 2-Dehydro-3-deoxy-D-gluconate 6-phosphate + H2O | cytosol | 4.2.1.12 | k141_22_32 | -
2-dehydro-3-deoxy-phosphogluconate aldolase | 2-Dehydro-3-deoxy-D-gluconate 6-phosphate => Glyceraldehyde 3-phosphate + Pyruvate | cytosol | 4.1.2.14, 4.1.2.55 | - | -
Transaldolase | Glyceraldehyde 3-phosphate + Sedoheptulose 7-phosphate <=> D-Erythrose 4-phosphate + D-Fructose 6-phosphate | cytosol | 2.2.1.2 | k141_40_1 | -
Sedoheptulose 1,7-bisphosphate D-glyceraldehyde-3-phosphate-lyase | Sedoheptulose 1,7-bisphosphate <=> Dihydroxyacetone phosphate + D-Erythrose 4-phosphate | cytosol | 4.1.2.13 | k141_39_294 | -
Transketolase | D-Erythrose 4-phosphate + D-Xylulose 5-phosphate <=> D-Fructose 6-phosphate + Glyceraldehyde 3-phosphate | cytosol | 2.2.1.1 | k141_20_5 | -
Transketolase | Alpha-D-Ribose 5-phosphate + D-Xylulose 5-phosphate <=> Glyceraldehyde 3-phosphate + Sedoheptulose 7-phosphate | cytosol | 2.2.1.1 | k141_20_5 | -
Phosphofructokinase (s7p) | ATP + Sedoheptulose 7-phosphate => ADP + H+ + Sedoheptulose 1,7-bisphosphate | cytosol | 2.7.1.11 | k141_26_125 or k141_4_118 | -
Glucose 6 phosphate isomerase | D-Glucose 6-phosphate <=> Beta D glucose 6 phosphate | cytosol | 5.1.3.15, 5.3.1.9 | k141_4_221 | -
Ribose-5-phosphate isomerase | Alpha-D-Ribose 5-phosphate <=> D-Ribulose 5-phosphate | cytosol | 5.3.1.6 | k141_61_46 | -
Ribulose 5-phosphate 3-epimerase | D-Ribulose 5-phosphate <=> D-Xylulose 5-phosphate | cytosol | 5.1.3.1 | k141_61_17 | -

Genes: k141_22_32, k141_39_294, k141_4_221, k141_26_125, k141_4_118, k141_50_56, k141_61_17, k141_61_46, k141_40_1, k141_20_5